Microbial metabolism in diverse environments - Marinobacter sp. Arc7-DN-1 (part 2 of 2)
KEGG pathway mara01120
Organism: Marinobacter sp. Arc7-DN-1 (Prokaryotes > Bacteria > other Gammaproteobacteria > Marinobacter)
Genes are placed on KEGG's reference pathway by orthology. The organism may not use every step.

Further reactions:
Glycolate <=> Glyoxylate. Glycolate + Acceptor <=> Glyoxylate + Reduced acceptor (R00476, EC 1.1.99.14). Catalysed by glycolate dehydrogenase FAD-linked subunit: D0851_09125; glycolate dehydrogenase FAD-binding subunit: glcE; glycolate dehydrogenase iron-sulfur subunit: D0851_09115.
Glycolate <=> Glyoxylate. Glycolate + NAD+ <=> Glyoxylate + NADH + H+ (R00717, EC 1.1.1.29). Catalysed by glycerate dehydrogenase: D0851_07990.
(S)-Malate <=> Glyoxylate. (S)-Malate + CoA <=> Acetyl-CoA + H2O + Glyoxylate (R00472, EC 2.3.3.9). Catalysed by malate synthase: D0851_04130.
Pyruvate <=> Phosphoenolpyruvate. ATP + Pyruvate <=> ADP + Phosphoenolpyruvate (R00200, EC 2.7.1.40). Catalysed by pyruvate kinase: pyk (D0851_04050).
Pyruvate <=> Acetyl-CoA. Pyruvate + CoA + NAD+ <=> Acetyl-CoA + CO2 + NADH + H+ (R00209, EC 1.2.1.104). Catalysed by pyruvate dehydrogenase E1 component: aceE (D0851_09225); dihydrolipoyl dehydrogenase: lpdA (D0851_00970), D0851_10290; pyruvate dehydrogenase E2 component (dihydrolipoyllysine-residue acetyltransferase): aceF (D0851_09220).
Succinate semialdehyde <=> Succinate. Succinate semialdehyde + NAD+ + H2O <=> Succinate + NADH + H+ (R00713, EC 1.2.1.16). Catalysed by succinate-semialdehyde dehydrogenase / glutarate-semialdehyde dehydrogenase: D0851_01320, D0851_08795, D0851_11050.
Succinate semialdehyde <=> Succinate. Succinate semialdehyde + NADP+ + H2O <=> Succinate + NADPH + H+ (R00714, EC 1.2.1.16, 1.2.1.79). Catalysed by succinate-semialdehyde dehydrogenase / glutarate-semialdehyde dehydrogenase: D0851_01320, D0851_08795, D0851_11050.
(S)-3-Hydroxybutanoyl-CoA <=> Acetoacetyl-CoA. (S)-3-Hydroxybutanoyl-CoA + NADP+ <=> Acetoacetyl-CoA + NADPH + H+ (R01976, EC 1.1.1.157). Catalysed by 3-hydroxybutyryl-CoA dehydrogenase: paaC.
L-Glutamate <=> L-Glutamine. 2 L-Glutamate + NADP+ <=> L-Glutamine + 2-Oxoglutarate + NADPH + H+ (R00114, EC 1.4.1.13). Catalysed by glutamate synthase (NADPH) large chain: D0851_16205; glutamate synthase (NADPH) small chain: D0851_16210.
L-Glutamate <=> 2-Oxoglutarate. L-Glutamate + NAD+ + H2O <=> 2-Oxoglutarate + Ammonia + NADH + H+ (R00243, EC 1.4.1.2). Catalysed by glutamate dehydrogenase: D0851_12850; glutamate dehydrogenase: D0851_04590, D0851_06840.
2-Oxoglutarate <=> Succinyl-CoA. 2-Oxoglutarate + CoA + NAD+ <=> Succinyl-CoA + CO2 + NADH + H+ (R08549, EC 1.2.1.105). Catalysed by 2-oxoglutarate dehydrogenase E1 component: D0851_00960; dihydrolipoyl dehydrogenase: lpdA, D0851_10290; 2-oxoglutarate dehydrogenase E2 component (dihydrolipoamide succinyltransferase): D0851_00965.
L-Glutamate <=> 4-Aminobutanoate. L-Glutamate <=> 4-Aminobutanoate + CO2 (R00261, EC 4.1.1.15). Catalysed by glutamate decarboxylase: panP (D0851_10710).
4-Aminobutanoate <=> Succinate semialdehyde. 4-Aminobutanoate + 2-Oxoglutarate <=> Succinate semialdehyde + L-Glutamate (R01648, EC 2.6.1.19). Catalysed by 4-aminobutyrate aminotransferase / (S)-3-amino-2-methylpropionate transaminase / 5-aminovalerate transaminase: gabT.
L-Glutamate <=> L-Glutamyl-tRNA(Glu). tRNA(Glu) + L-Glutamate + ATP <=> L-Glutamyl-tRNA(Glu) + Diphosphate + AMP (R05578, EC 6.1.1.17). Catalysed by glutamyl-tRNA synthetase: D0851_04425.
L-Glutamyl-tRNA(Glu) <=> (S)-4-Amino-5-oxopentanoate. L-Glutamyl-tRNA(Glu) + NADPH + H+ <=> (S)-4-Amino-5-oxopentanoate + tRNA(Glu) + NADP+ (R04109, EC 1.2.1.70). Catalysed by glutamyl-tRNA reductase: D0851_17310.
(S)-4-Amino-5-oxopentanoate <=> 5-Aminolevulinate. 5-Aminolevulinate <=> (S)-4-Amino-5-oxopentanoate (R02272, EC 5.4.3.8). Catalysed by glutamate-1-semialdehyde 2,1-aminomutase: hemL (D0851_15450).
5-Aminolevulinate <=> Porphobilinogen. 2 5-Aminolevulinate <=> Porphobilinogen + 2 H2O (R00036, EC 4.2.1.24). Catalysed by porphobilinogen synthase: D0851_10675.
Porphobilinogen <=> Hydroxymethylbilane. 4 Porphobilinogen + H2O <=> Hydroxymethylbilane + 4 Ammonia (R00084, EC 2.5.1.61). Catalysed by hydroxymethylbilane synthase: D0851_14880.
Hydroxymethylbilane <=> Uroporphyrinogen III. Hydroxymethylbilane <=> Uroporphyrinogen III + H2O (R03165, EC 4.2.1.75). Catalysed by uroporphyrinogen-III synthase: D0851_14875.
Uroporphyrinogen III <=> Precorrin 2. 2 S-Adenosyl-L-methionine + Uroporphyrinogen III <=> 2 S-Adenosyl-L-homocysteine + Precorrin 2 (R03194, EC 2.1.1.107). Catalysed by uroporphyrin-III C-methyltransferase / precorrin-2 dehydrogenase / sirohydrochlorin ferrochelatase: cobA (D0851_08725); uroporphyrin-III C-methyltransferase: cobA (D0851_02580); uroporphyrin-III C-methyltransferase: D0851_14870.
Precorrin 2 <=> Sirohydrochlorin. Precorrin 2 + NAD+ <=> Sirohydrochlorin + NADH + H+ (R03947, EC 1.3.1.76). Catalysed by uroporphyrin-III C-methyltransferase / precorrin-2 dehydrogenase / sirohydrochlorin ferrochelatase: cobA.
Isocitrate <=> Glyoxylate. Isocitrate <=> Succinate + Glyoxylate (R00479, EC 4.1.3.1). Catalysed by isocitrate/methylisocitrate lyase: D0851_10215.
3-Phospho-D-glycerate <=> 3-Phosphonooxypyruvate. 3-Phospho-D-glycerate + NAD+ <=> 3-Phosphonooxypyruvate + NADH + H+ (R01513, EC 1.1.1.95). Catalysed by D-3-phosphoglycerate dehydrogenase / 2-oxoglutarate reductase: D0851_06305.
Glycerone phosphate <=> Methylglyoxal. Glycerone phosphate <=> Methylglyoxal + Orthophosphate (R01016, EC 4.2.3.3). Catalysed by methylglyoxal synthase: D0851_11245.
D-Fructose 6-phosphate <=> D-Erythrose 4-phosphate. D-Fructose 6-phosphate + Orthophosphate <=> Acetyl phosphate + D-Erythrose 4-phosphate + H2O (R00761, EC 4.1.2.22). Catalysed by xylulose-5-phosphate/fructose-6-phosphate phosphoketolase: D0851_04980.
D-Fructose 6-phosphate <=> D-Fructose 1,6-bisphosphate. Diphosphate + D-Fructose 6-phosphate <=> Orthophosphate + D-Fructose 1,6-bisphosphate (R00764, EC 2.7.1.90). Catalysed by ATP-dependent phosphofructokinase / diphosphate-dependent phosphofructokinase: D0851_17135.
D-Ribose 5-phosphate <=> 5-Phospho-alpha-D-ribose 1-diphosphate. ATP + D-Ribose 5-phosphate <=> AMP + 5-Phospho-alpha-D-ribose 1-diphosphate (R01049, EC 2.7.6.1). Catalysed by ribose-phosphate pyrophosphokinase: D0851_17285.
Glutaconyl-1-CoA <=> Crotonoyl-CoA. Glutaconyl-1-CoA <=> Crotonoyl-CoA + CO2 (R03028, EC 1.3.8.6, 7.2.4.5). Catalysed by carboxybiotin decarboxylase: D0851_20080.
L-Serine <=> O-Acetyl-L-serine. L-Serine + Acetyl-CoA <=> O-Acetyl-L-serine + CoA (R00586, EC 2.3.1.30). Catalysed by serine O-acetyltransferase: cysE (D0851_00775).
Hydrogen sulfide + O-Acetyl-L-serine <=> Acetate + L-Cysteine. O-Acetyl-L-serine + Hydrogen sulfide <=> L-Cysteine + Acetate (R00897, EC 2.5.1.47). Catalysed by cysteine synthase: cysK (D0851_11255), D0851_11800.
L-Serine <=> 5,10-Methylenetetrahydromethanopterin. L-Serine + 5,6,7,8-Tetrahydromethanopterin <=> 5,10-Methylenetetrahydromethanopterin + Glycine + H2O (R09099, EC 2.1.2.1). Catalysed by glycine hydroxymethyltransferase: D0851_16235.
2-Phospho-D-glycerate <=> 3-Phospho-D-glycerate (R01518, EC 5.4.2.12). Catalysed by 2,3-bisphosphoglycerate-independent phosphoglycerate mutase: D0851_09000.
alpha-D-Glucose 6-phosphate <=> beta-D-Fructose 6-phosphate (R02740, EC 5.3.1.9). Catalysed by glucose-6-phosphate isomerase: D0851_15345.
4-Hydroxybenzoate <=> Phenol. 4-Hydroxybenzoate <=> Phenol + CO2 (R01238, EC 4.1.1.61). Catalysed by flavin prenyltransferase: D0851_17145.
Formate <=> CO2. Formate + NAD+ <=> H+ + CO2 + NADH (R00519, EC 1.17.1.9). Catalysed by formate dehydrogenase major subunit: D0851_11905, D0851_14465; formate dehydrogenase iron-sulfur subunit: D0851_11910, D0851_14460; formate dehydrogenase subunit delta: D0851_11895; formate dehydrogenase subunit gamma: D0851_11915, D0851_14455.
4-Hydroxybenzoate <=> 4-Hydroxybenzoyl-CoA. 4-Hydroxybenzoyl-CoA + H2O <=> 4-Hydroxybenzoate + CoA (R01301, EC 3.1.2.23). Catalysed by 4-hydroxybenzoyl-CoA thioesterase: D0851_03430.
S-(Hydroxymethyl)glutathione <=> S-Formylglutathione. S-(Hydroxymethyl)glutathione + NAD+ <=> S-Formylglutathione + NADH + H+ (R06983, EC 1.1.1.284). Catalysed by S-(hydroxymethyl)glutathione dehydrogenase / alcohol dehydrogenase: D0851_14115.
S-Formylglutathione <=> Formate. S-Formylglutathione + H2O <=> Formate + Glutathione (R00527, EC 3.1.2.12). Catalysed by S-formylglutathione hydrolase: fghA (D0851_13620).
4-Cresol <=> 4-Hydroxybenzaldehyde. 4-Cresol + 4 Oxidized azurin + H2O <=> 4-Hydroxybenzaldehyde + 4 Reduced azurin + 4 H+ (R02675, EC 1.17.9.1). Catalysed by 4-cresol dehydrogenase (hydroxylating) flavoprotein subunit: D0851_03225.
L-Aspartate 4-semialdehyde <=> (2S,4S)-4-Hydroxy-2,3,4,5-tetrahydrodipicolinate. L-Aspartate 4-semialdehyde + Pyruvate <=> (2S,4S)-4-Hydroxy-2,3,4,5-tetrahydrodipicolinate + H2O (R10147, EC 4.3.3.7). Catalysed by 4-hydroxy-tetrahydrodipicolinate synthase: D0851_03360.
3-Hydroxypimeloyl-CoA <=> 3-Oxopimeloyl-CoA. 3-Hydroxypimeloyl-CoA + NAD+ <=> 3-Oxopimeloyl-CoA + NADH + H+ (R05305, EC 1.1.1.35). Catalysed by 3-hydroxyacyl-CoA dehydrogenase / enoyl-CoA hydratase / 3-hydroxybutyryl-CoA epimerase: D0851_19560; 3-hydroxyacyl-CoA dehydrogenase / enoyl-CoA hydratase / 3-hydroxybutyryl-CoA epimerase / enoyl-CoA isomerase: fadB; 3-hydroxyacyl-CoA dehydrogenase: D0851_13710.
3-Oxopimeloyl-CoA <=> Glutaryl-CoA. 3-Oxopimeloyl-CoA + CoA <=> Glutaryl-CoA + Acetyl-CoA (R05586, EC 2.3.1.16). Catalysed by acetyl-CoA acyltransferase: fadA.
Urea <=> HCO3- + Ammonia. Urea + 2 H2O <=> HCO3- + 2 Ammonia (R13420, EC 3.5.1.5). Catalysed by urease subunit alpha: ureC (D0851_07730); urease subunit beta: D0851_07735; urease subunit gamma: ureA (D0851_07740).
Ammonia <=> L-Glutamine. ATP + L-Glutamate + Ammonia <=> ADP + Orthophosphate + L-Glutamine (R00253, EC 6.3.1.2). Catalysed by glutamine synthetase: glnT (D0851_09830), D0851_15895, D0851_18300.
Acrylic acid <=> Acrylamide. Acrylic acid + Ammonia <=> Acrylamide + H2O (R05551, EC 3.5.1.4). Catalysed by amidase: D0851_04970, D0851_13575.
3'-Phosphoadenylyl sulfate <=> Adenylyl sulfate. 3'-Phosphoadenylyl sulfate + H2O <=> Adenylyl sulfate + Orthophosphate (R00508, EC 3.1.3.7). Catalysed by 3'(2'), 5'-bisphosphate nucleotidase: cysQ (D0851_05485).
Sulfite <=> Sulfate. Sulfite + Oxygen + H2O <=> Sulfate + Hydrogen peroxide (R00533, EC 1.8.3.1). Catalysed by sulfite oxidase: D0851_09710.
O-Succinyl-L-homoserine + Hydrogen sulfide <=> L-Homocysteine + Succinate (R01288, EC 2.5.1.-). Catalysed by O-succinylhomoserine sulfhydrylase: D0851_02605.
Thiosulfate <=> Sulfite. Thiosulfate + Cyanide ion <=> Sulfite + Thiocyanate (R01931, EC 2.8.1.1). Catalysed by thiosulfate/3-mercaptopyruvate sulfurtransferase: D0851_11880.
Thiosulfate <=> Hydrogen sulfide. Thiosulfate + Menaquinol <=> Sulfite + Hydrogen sulfide + Menaquinone (R10149, EC 1.8.5.5). Catalysed by thiosulfate reductase / polysulfide reductase chain A: D0851_14340.
Carbamoyl phosphate <=> Ammonia + CO2. ATP + Ammonia + HCO3- <=> ADP + Carbamoyl phosphate + H2O (R00150, EC 2.7.2.2). Catalysed by carbamate kinase: arcC (D0851_13955).
D-Glucose 1-phosphate <=> UDP-glucose. UTP + D-Glucose 1-phosphate <=> Diphosphate + UDP-glucose (R00289, EC 2.7.7.9). Catalysed by UTP--glucose-1-phosphate uridylyltransferase: galU (D0851_03300).
UDP-glucose <=> UDP-glucuronate. UDP-glucose + H2O + 2 NAD+ <=> UDP-glucuronate + 2 NADH + 2 H+ (R00286, EC 1.1.1.22). Catalysed by UDPglucose 6-dehydrogenase: D0851_03470.
O-Phospho-L-serine <=> L-Serine. O-Phospho-L-serine + H2O <=> L-Serine + Orthophosphate (R00582, EC 3.1.3.3). Catalysed by phosphoserine phosphatase: serB (D0851_06155); phosphoserine / homoserine phosphotransferase: thrH (D0851_02755).
Ethanol <=> Acetaldehyde. Ethanol + NAD+ <=> Acetaldehyde + NADH + H+ (R00754, EC 1.1.1.1). Catalysed by S-(hydroxymethyl)glutathione dehydrogenase / alcohol dehydrogenase: D0851_14115.
D-Fructose 1-phosphate <=> Glycerone phosphate. D-Fructose 1-phosphate <=> Glycerone phosphate + D-Glyceraldehyde (R02568, EC 4.1.2.13). Catalysed by fructose-bisphosphate aldolase, class I: D0851_00435; fructose-bisphosphate aldolase, class II: D0851_07900.
beta-D-Glucose <=> beta-D-Glucose 6-phosphate. ATP + beta-D-Glucose <=> ADP + beta-D-Glucose 6-phosphate (R01600, EC 2.7.1.2). Catalysed by glucokinase: D0851_04035.
alpha-D-Glucose <=> alpha-D-Glucose 6-phosphate. ATP + alpha-D-Glucose <=> ADP + alpha-D-Glucose 6-phosphate (R01786, EC 2.7.1.2). Catalysed by glucokinase: D0851_04035.
D-Glucose 1-phosphate <=> alpha-D-Glucose 6-phosphate (R00959, EC 5.4.2.2). Catalysed by phosphoglucomutase: D0851_02210; phosphomannomutase / phosphoglucomutase: D0851_10595.
Benzoyl phosphate <=> Benzoate. Benzoyl phosphate + H2O <=> Benzoate + Orthophosphate (R01421, EC 3.6.1.7). Catalysed by acylphosphatase: D0851_01135.
Pyridoxamine <=> Pyridoxal. Pyridoxamine + H2O + Oxygen <=> Pyridoxal + Ammonia + Hydrogen peroxide (R01710, EC 1.4.3.5). Catalysed by pyridoxamine 5'-phosphate oxidase: pdxH (D0851_11630).
Pyridoxine <=> Pyridoxal. Pyridoxine + Oxygen <=> Pyridoxal + Hydrogen peroxide (R01711, EC 1.4.3.5). Catalysed by pyridoxamine 5'-phosphate oxidase: pdxH.
L-Homoserine <=> O-Phospho-L-homoserine. ATP + L-Homoserine <=> ADP + O-Phospho-L-homoserine (R01771, EC 2.7.1.39). Catalysed by phosphoserine / homoserine phosphotransferase: thrH.
O-Phospho-L-homoserine <=> L-Threonine. O-Phospho-L-homoserine + H2O <=> L-Threonine + Orthophosphate (R01466, EC 4.2.3.1). Catalysed by threonine synthase: D0851_17590.
L-Homoserine <=> L-Aspartate 4-semialdehyde. L-Homoserine + NAD+ <=> L-Aspartate 4-semialdehyde + NADH + H+ (R01773, EC 1.1.1.3). Catalysed by homoserine dehydrogenase: D0851_17585.
L-Homoserine <=> L-Aspartate 4-semialdehyde. L-Homoserine + NADP+ <=> L-Aspartate 4-semialdehyde + NADPH + H+ (R01775, EC 1.1.1.3). Catalysed by homoserine dehydrogenase: D0851_17585.
L-Homoserine <=> O-Succinyl-L-homoserine. Succinyl-CoA + L-Homoserine <=> CoA + O-Succinyl-L-homoserine (R01777, EC 2.3.1.46). Catalysed by homoserine O-acetyltransferase/O-succinyltransferase: D0851_15115.
N-Succinyl-LL-2,6-diaminoheptanedioate <=> LL-2,6-Diaminoheptanedioate. N-Succinyl-LL-2,6-diaminoheptanedioate + H2O <=> Succinate + LL-2,6-Diaminoheptanedioate (R02734, EC 3.5.1.18). Catalysed by succinyl-diaminopimelate desuccinylase: D0851_19215.
LL-2,6-Diaminoheptanedioate <=> meso-2,6-Diaminoheptanedioate (R02735, EC 5.1.1.7). Catalysed by diaminopimelate epimerase: D0851_14960.
meso-2,6-Diaminoheptanedioate <=> L-Lysine. meso-2,6-Diaminoheptanedioate <=> L-Lysine + CO2 (R00451, EC 4.1.1.20). Catalysed by diaminopimelate decarboxylase: lysA (D0851_14955).
Geranoyl-CoA <=> 3-(4-Methylpent-3-en-1-yl)pent-2-enedioyl-CoA. ATP + Geranoyl-CoA + HCO3- <=> ADP + Orthophosphate + 3-(4-Methylpent-3-en-1-yl)pent-2-enedioyl-CoA (R03494, EC 6.4.1.5). Catalysed by geranyl-CoA carboxylase alpha subunit: D0851_06250; geranyl-CoA carboxylase beta subunit: D0851_06235.
3-(4-Methylpent-3-en-1-yl)pent-2-enedioyl-CoA <=> 3-Hydroxy-3-(4-methylpent-3-en-1-yl)glutaryl-CoA. 3-Hydroxy-3-(4-methylpent-3-en-1-yl)glutaryl-CoA <=> 3-(4-Methylpent-3-en-1-yl)pent-2-enedioyl-CoA + H2O (R03493, EC 4.2.1.57). Catalysed by isohexenylglutaconyl-CoA hydratase: D0851_06245.
3-Hydroxy-3-(4-methylpent-3-en-1-yl)glutaryl-CoA <=> 7-Methyl-3-oxo-6-octenoyl-CoA. 3-Hydroxy-3-(4-methylpent-3-en-1-yl)glutaryl-CoA <=> 7-Methyl-3-oxo-6-octenoyl-CoA + Acetate (R08090, EC 4.1.3.4). Catalysed by hydroxymethylglutaryl-CoA lyase: D0851_18470.
7-Methyl-3-oxo-6-octenoyl-CoA <=> 5-Methylhex-4-enoyl-CoA + Acetyl-CoA. 7-Methyl-3-oxo-6-octenoyl-CoA + CoA <=> 5-Methylhex-4-enoyl-CoA + Acetyl-CoA (R08091, EC 2.3.1.16). Catalysed by acetyl-CoA acyltransferase: fadA.
(2E)-5-Methylhexa-2,4-dienoyl-CoA <=> 3-Hydroxy-5-methylhex-4-enoyl-CoA. (2E)-5-Methylhexa-2,4-dienoyl-CoA + H2O <=> 3-Hydroxy-5-methylhex-4-enoyl-CoA (R08093, EC 4.2.1.17). Catalysed by 3-hydroxyacyl-CoA dehydrogenase / enoyl-CoA hydratase / 3-hydroxybutyryl-CoA epimerase: D0851_19560; 3-hydroxyacyl-CoA dehydrogenase / enoyl-CoA hydratase / 3-hydroxybutyryl-CoA epimerase / enoyl-CoA isomerase: fadB.
3-Hydroxy-5-methylhex-4-enoyl-CoA <=> 5-Methyl-3-oxo-4-hexenoyl-CoA. 3-Hydroxy-5-methylhex-4-enoyl-CoA + NAD+ <=> 5-Methyl-3-oxo-4-hexenoyl-CoA + NADH + H+ (R08094, EC 1.1.1.35). Catalysed by 3-hydroxyacyl-CoA dehydrogenase / enoyl-CoA hydratase / 3-hydroxybutyryl-CoA epimerase: D0851_19560; 3-hydroxyacyl-CoA dehydrogenase / enoyl-CoA hydratase / 3-hydroxybutyryl-CoA epimerase / enoyl-CoA isomerase: fadB.
5-Methyl-3-oxo-4-hexenoyl-CoA <=> 3-Methylcrotonyl-CoA. 5-Methyl-3-oxo-4-hexenoyl-CoA + CoA <=> 3-Methylcrotonyl-CoA + Acetyl-CoA (R08095, EC 2.3.1.16). Catalysed by acetyl-CoA acyltransferase: fadA.
O-Phospho-L-serine <=> 3-Phosphonooxypyruvate. O-Phospho-L-serine + 2-Oxoglutarate <=> 3-Phosphonooxypyruvate + L-Glutamate (R04173, EC 2.6.1.52). Catalysed by phosphoserine aminotransferase: D0851_00245, D0851_08195.
2,3,4,5-Tetrahydrodipicolinate <=> (2S,4S)-4-Hydroxy-2,3,4,5-tetrahydrodipicolinate. 2,3,4,5-Tetrahydrodipicolinate + NAD+ + H2O <=> (2S,4S)-4-Hydroxy-2,3,4,5-tetrahydrodipicolinate + NADH + H+ (R04198, EC 1.17.1.8). Catalysed by 4-hydroxy-tetrahydrodipicolinate reductase: D0851_09400.
2,3,4,5-Tetrahydrodipicolinate <=> (2S,4S)-4-Hydroxy-2,3,4,5-tetrahydrodipicolinate. 2,3,4,5-Tetrahydrodipicolinate + NADP+ + H2O <=> (2S,4S)-4-Hydroxy-2,3,4,5-tetrahydrodipicolinate + NADPH + H+ (R04199, EC 1.17.1.8). Catalysed by 4-hydroxy-tetrahydrodipicolinate reductase: D0851_09400.
2-Pyrone-4,6-dicarboxylate <=> (1E)-4-Oxobut-1-ene-1,2,4-tricarboxylate. 2-Pyrone-4,6-dicarboxylate + H2O <=> (1E)-4-Oxobut-1-ene-1,2,4-tricarboxylate (R04277, EC 3.1.1.57). Catalysed by 2-pyrone-4,6-dicarboxylate lactonase: D0851_19030.
2,3,4,5-Tetrahydrodipicolinate <=> N-Succinyl-2-L-amino-6-oxoheptanedioate. Succinyl-CoA + 2,3,4,5-Tetrahydrodipicolinate + H2O <=> CoA + N-Succinyl-2-L-amino-6-oxoheptanedioate (R04365, EC 2.3.1.117). Catalysed by 2,3,4,5-tetrahydropyridine-2,6-dicarboxylate N-succinyltransferase: dapD (D0851_19220).
N-Succinyl-LL-2,6-diaminoheptanedioate <=> N-Succinyl-2-L-amino-6-oxoheptanedioate. N-Succinyl-LL-2,6-diaminoheptanedioate + 2-Oxoglutarate <=> N-Succinyl-2-L-amino-6-oxoheptanedioate + L-Glutamate (R04475, EC 2.6.1.17). Catalysed by N-succinyldiaminopimelate aminotransferase: dapC (D0851_19230).
Ethanol <=> Acetaldehyde. Ethanol + 2 Ferricytochrome c <=> 2 Ferrocytochrome c + Acetaldehyde + 2 H+ (R05198, EC 1.1.2.8). Catalysed by alcohol dehydrogenase (cytochrome c): D0851_09845.
1,2-Dichloroethane <=> 2-Chloroethanol. 1,2-Dichloroethane + H2O <=> 2-Chloroethanol + Hydrochloric acid (R05284, EC 3.8.1.5). Catalysed by haloalkane dehalogenase: D0851_06745, D0851_17020.
2-Chloroethanol <=> Chloroacetaldehyde. 2-Chloroethanol + 2 Ferricytochrome c <=> Chloroacetaldehyde + 2 Ferrocytochrome c + 2 H+ (R05285, EC 1.1.2.8). Catalysed by alcohol dehydrogenase (cytochrome c): D0851_09845.
Chloroacetaldehyde <=> Chloroacetic acid. Chloroacetaldehyde + NAD+ + H2O <=> Chloroacetic acid + NADH + H+ (R05286, EC 1.2.1.3). Catalysed by aldehyde dehydrogenase (NAD+): D0851_01585, D0851_09905, D0851_13715.
Chloroacetic acid <=> Glycolate. Chloroacetic acid + H2O <=> Glycolate + Hydrochloric acid (R05287, EC 3.8.1.2). Catalysed by 2-haloacid dehalogenase: D0851_13110.
trans-1,3-Dichloropropene <=> trans-3-Chloro-2-propene-1-ol. trans-1,3-Dichloropropene + H2O <=> trans-3-Chloro-2-propene-1-ol + Hydrochloric acid (R05367, EC 3.8.1.5). Catalysed by haloalkane dehalogenase: D0851_06745, D0851_17020.
trans-3-Chloro-2-propene-1-ol <=> trans-3-Chloroallyl aldehyde. trans-3-Chloro-2-propene-1-ol + NAD+ <=> trans-3-Chloroallyl aldehyde + NADH + H+ (R05233, EC 1.1.1.1). Catalysed by S-(hydroxymethyl)glutathione dehydrogenase / alcohol dehydrogenase: D0851_14115.
trans-3-Chloroallyl aldehyde <=> trans-3-Chloroacrylic acid. trans-3-Chloroallyl aldehyde + H2O <=> trans-3-Chloroacrylic acid + 2 H+ (R05237, EC 1.2.1.3). Catalysed by aldehyde dehydrogenase (NAD+): D0851_01585, D0851_09905, D0851_13715.
cis-1,3-Dichloropropene <=> cis-3-Chloro-2-propene-1-ol. cis-1,3-Dichloropropene + H2O <=> cis-3-Chloro-2-propene-1-ol + Hydrochloric acid (R05368, EC 3.8.1.5). Catalysed by haloalkane dehalogenase: D0851_06745, D0851_17020.
cis-3-Chloro-2-propene-1-ol <=> cis-3-Chloroallyl aldehyde. cis-3-Chloro-2-propene-1-ol + NAD+ <=> cis-3-Chloroallyl aldehyde + NADH + H+ (R05234, EC 1.1.1.1). Catalysed by S-(hydroxymethyl)glutathione dehydrogenase / alcohol dehydrogenase: D0851_14115.
cis-3-Chloroallyl aldehyde <=> cis-3-Chloroacrylic acid. cis-3-Chloroallyl aldehyde + H2O <=> cis-3-Chloroacrylic acid + 2 H+ (R05238, EC 1.2.1.3). Catalysed by aldehyde dehydrogenase (NAD+): D0851_01585, D0851_09905, D0851_13715.
1,3,4,6-Tetrachloro-1,4-cyclohexadiene <=> 2,4,5-Trichloro-2,5-cyclohexadiene-1-ol. 1,3,4,6-Tetrachloro-1,4-cyclohexadiene + H2O <=> 2,4,5-Trichloro-2,5-cyclohexadiene-1-ol + Hydrochloric acid (R05369, EC 3.8.1.5). Catalysed by haloalkane dehalogenase: D0851_06745, D0851_17020.
2,4,5-Trichloro-2,5-cyclohexadiene-1-ol <=> 2,5-Dichloro-2,5-cyclohexadiene-1,4-diol. 2,4,5-Trichloro-2,5-cyclohexadiene-1-ol + H2O <=> 2,5-Dichloro-2,5-cyclohexadiene-1,4-diol + Hydrochloric acid (R05370, EC 3.8.1.5). Catalysed by haloalkane dehalogenase: D0851_06745, D0851_17020.
Benzoylacetyl-CoA <=> Benzoyl-CoA. Benzoylacetyl-CoA + CoA <=> Benzoyl-CoA + Acetyl-CoA (R05506, EC 2.3.1.16). Catalysed by acetyl-CoA acyltransferase: fadA.
Urea-1-carboxylate <=> CO2. Urea-1-carboxylate + H2O <=> 2 CO2 + 2 Ammonia (R00005, EC 3.5.1.54). Catalysed by allophanate hydrolase: atzF (D0851_07775).
1-Hydroxymethylnaphthalene <=> 1-Naphthaldehyde. 1-Hydroxymethylnaphthalene + NAD+ <=> 1-Naphthaldehyde + NADH + H+ (R06917, EC 1.1.1.1). Catalysed by S-(hydroxymethyl)glutathione dehydrogenase / alcohol dehydrogenase: D0851_14115.
(2-Naphthyl)methanol <=> 2-Naphthaldehyde. (2-Naphthyl)methanol + NAD+ <=> 2-Naphthaldehyde + NADH + H+ (R06927, EC 1.1.1.1). Catalysed by S-(hydroxymethyl)glutathione dehydrogenase / alcohol dehydrogenase: D0851_14115.
2-Phenylacetamide <=> Phenylacetic acid. 2-Phenylacetamide + H2O <=> Phenylacetic acid + Ammonia (R02540, EC 3.5.1.4). Catalysed by amidase: D0851_04970, D0851_13575.
beta-1,2,3,4,5,6-Hexachlorocyclohexane <=> beta-2,3,4,5,6-Pentachlorocyclohexanol. beta-1,2,3,4,5,6-Hexachlorocyclohexane + H2O <=> beta-2,3,4,5,6-Pentachlorocyclohexanol + Hydrochloric acid (R07669, EC 3.8.1.5). Catalysed by haloalkane dehalogenase: D0851_06745, D0851_17020.
beta-2,3,4,5,6-Pentachlorocyclohexanol <=> beta-2,3,5,6-Tetrachloro-1,4-cyclohexanediol. beta-2,3,4,5,6-Pentachlorocyclohexanol + H2O <=> beta-2,3,5,6-Tetrachloro-1,4-cyclohexanediol + Hydrochloric acid (R07670, EC 3.8.1.5). Catalysed by haloalkane dehalogenase: D0851_06745, D0851_17020.
Thiobenzamide <=> Thiobenzamide S-oxide. Thiobenzamide + Oxygen + NADPH + H+ <=> Thiobenzamide S-oxide + NADP+ + H2O (R07836, EC 1.14.13.-). Catalysed by monooxygenase: D0851_12930.
Thiobenzamide S-oxide <=> Thiobenzamide S,S-dioxide. Thiobenzamide S-oxide + NADPH + H+ + Oxygen <=> Thiobenzamide S,S-dioxide + NADP+ + H2O (R07837, EC 1.14.13.-). Catalysed by monooxygenase: D0851_12930.
Benzamide <=> Benzoate. Benzamide + H2O <=> Benzoate + Ammonia (R05590, EC 3.5.1.4). Catalysed by amidase: D0851_04970, D0851_13575.
Trinitrotoluene <=> 4-Hydroxylamino-2,6-dinitrotoluene. Trinitrotoluene + 2 NADPH + 2 H+ <=> 4-Hydroxylamino-2,6-dinitrotoluene + 2 NADP+ + H2O (R08014, EC 1.-.-.-). Catalysed by N-ethylmaleimide reductase: D0851_14105.
Trinitrotoluene <=> 4-Hydroxylamino-2,6-dinitrotoluene. Trinitrotoluene + 2 NADH + 2 H+ <=> 4-Hydroxylamino-2,6-dinitrotoluene + 2 NAD+ + H2O (R08017, EC 1.-.-.-). Catalysed by N-ethylmaleimide reductase: D0851_14105.
Trinitrotoluene <=> 2-Hydroxylamino-4,6-dinitrotoluene. Trinitrotoluene + 2 NADH + 2 H+ <=> 2-Hydroxylamino-4,6-dinitrotoluene + 2 NAD+ + H2O (R08042, EC 1.-.-.-). Catalysed by N-ethylmaleimide reductase: D0851_14105.
Links (R)-(+)-Citronellal and Citronellate. (R)-(+)-Citronellal + NAD+ + H2O <=> Citronellate + NADH + H+ (R08087, EC 1.2.1.-). Catalysed by citronellol/citronellal dehydrogenase: D0851_06230; citronellol/citronellal dehydrogenase: D0851_06255.
Citronellate <=> Citronellyl-CoA. Citronellate + CoA + ATP <=> Citronellyl-CoA + AMP + Diphosphate (R08088, EC 6.2.1.-). Catalysed by citronellyl-CoA synthetase: D0851_06260.
Citronellyl-CoA <=> Geranoyl-CoA. Citronellyl-CoA + Acceptor <=> Geranoyl-CoA + Reduced acceptor (R08089, EC 1.3.99.-). Catalysed by citronellyl-CoA dehydrogenase: D0851_06240.
Links (S)-(-)-Citronellal and Citronellate. (S)-(-)-Citronellal + NAD+ + H2O <=> Citronellate + NADH + H+ (R08096, EC 1.2.1.-). Catalysed by citronellol/citronellal dehydrogenase: D0851_06230; citronellol/citronellal dehydrogenase: D0851_06255.
Links beta-Citronellol and (R)-(+)-Citronellal. beta-Citronellol + NAD+ <=> (R)-(+)-Citronellal + NADH + H+ (R10125, EC 1.1.1.-). Catalysed by citronellol/citronellal dehydrogenase: D0851_06230; citronellol/citronellal dehydrogenase: D0851_06255.
Links (-)-Citronellol and (S)-(-)-Citronellal. (-)-Citronellol + NAD+ <=> (S)-(-)-Citronellal + NADH + H+ (R10126, EC 1.1.1.-). Catalysed by citronellol/citronellal dehydrogenase: D0851_06230; citronellol/citronellal dehydrogenase: D0851_06255.
2,4-Dimethylphenol <=> 4-Hydroxy-3-methylbenzaldehyde. 2,4-Dimethylphenol + 4 Oxidized azurin + H2O <=> 4-Hydroxy-3-methylbenzaldehyde + 4 Reduced azurin + 4 H+ (R11194, EC 1.17.9.1). Catalysed by 4-cresol dehydrogenase (hydroxylating) flavoprotein subunit: D0851_03225.
3,24-Dioxocholest-4-en-26-oyl-CoA <=> 3-Oxochol-4-en-24-oyl-CoA. 3,24-Dioxocholest-4-en-26-oyl-CoA + CoA <=> 3-Oxochol-4-en-24-oyl-CoA + Propanoyl-CoA (R13467, EC 2.3.1.16). Catalysed by acetyl-CoA acyltransferase: fadA.
3,22-Dioxochol-4-en-24-oyl-CoA <=> 3-Oxopregnene-20-carboxyl-CoA. 3,22-Dioxochol-4-en-24-oyl-CoA + CoA <=> 3-Oxopregnene-20-carboxyl-CoA + Acetyl-CoA (R13471, EC 2.3.1.16). Catalysed by acetyl-CoA acyltransferase: fadA.
3-[(3aS,4S,5R,7aS)-5-Hydroxy-7a-methyl-1-oxooctahydro-1H-inden-4-yl]-3-oxopropanoyl-CoA <=> (3aS,4S,5R,7aS)-5-Hydroxy-7a-methyl-1-oxooctahydro-1H-indene-4-carboxyl-CoA + Acetyl-CoA. 3-[(3aS,4S,5R,7aS)-5-Hydroxy-7a-methyl-1-oxooctahydro-1H-inden-4-yl]-3-oxopropanoyl-CoA + CoA <=> (3aS,4S,5R,7aS)-5-Hydroxy-7a-methyl-1-oxooctahydro-1H-indene-4-carboxyl-CoA + Acetyl-CoA (R13479, EC 2.3.1.16). Catalysed by acetyl-CoA acyltransferase: fadA.
9-Carboxy-6-methyl-3,7-dioxononanoyl-CoA <=> 7-Carboxy-4-methyl-5-oxoheptanoyl-CoA. 9-Carboxy-6-methyl-3,7-dioxononanoyl-CoA + CoA <=> 7-Carboxy-4-methyl-5-oxoheptanoyl-CoA + Acetyl-CoA (R13483, EC 2.3.1.16). Catalysed by acetyl-CoA acyltransferase: fadA.
Guanidine <=> Carboxyguanidine. ATP + Guanidine + HCO3- <=> ADP + Orthophosphate + Carboxyguanidine (R13626, EC 6.3.4.26). Catalysed by urea/guanidine carboxylase: D0851_07780, D0851_07785, uca (D0851_09810).
Carboxyguanidine <=> Urea-1-carboxylate. Carboxyguanidine + H2O <=> Urea-1-carboxylate + Ammonia (R13628, EC 3.5.1.140). Catalysed by carboxyguanidine deiminase: D0851_09800; carboxyguanidine deiminase: D0851_09805.

Other genes on the map:
D0851_19100: CoA transferase [K01796; EC 5.1.99.4]

Modules complete in this genome:
Ectoine biosynthesis, aspartate => ectoine (M00033)
Pentose phosphate pathway (Pentose phosphate cycle) (M00004)
Pentose phosphate pathway, oxidative phase, glucose-6P => ribulose-5P (M00006)
Pentose phosphate pathway, non-oxidative phase, fructose-6P => ribose-5P (M00007)
Entner-Doudoroff pathway, glucose-6P => glyceraldehyde-3P + pyruvate (M00008)
Assimilatory sulfate reduction, sulfate => H2S (M00176)
Denitrification, nitrate => nitrogen (M00529)
Dissimilatory nitrate reduction, nitrate => ammonia (M00530)
Phosphate acetyltransferase-acetate kinase pathway, acetyl-CoA => acetate (M00579)
Methylcitrate cycle (M00982)
